A KEGG organism pathway
Organism: Pseudomonas yamanorum (Prokaryotes > Bacteria > other Gammaproteobacteria > Pseudomonas)
Derived from the reference map by orthology, which does not show that the pathway is active here.

[Reaction sequence 1]
1) Pyruvate => (S)-2-Acetolactate. (S)-2-Acetolactate + CO2 <=> 2 Pyruvate (R00226, EC 2.2.1.6). Catalysed by acetolactate synthase I/II/III large subunit: AK972_4474, AK972_5114; acetolactate synthase I/III small subunit: AK972_5113.
2) (S)-2-Acetolactate <=> 3-Hydroxy-3-methyl-2-oxobutanoic acid (R05071, EC 1.1.1.86). Catalysed by ketol-acid reductoisomerase: AK972_5112.
3) 3-Hydroxy-3-methyl-2-oxobutanoic acid => (R)-2,3-Dihydroxy-3-methylbutanoate. (R)-2,3-Dihydroxy-3-methylbutanoate + NADP+ <=> 3-Hydroxy-3-methyl-2-oxobutanoic acid + NADPH + H+ (R04440, EC 1.1.1.86). Catalysed by ketol-acid reductoisomerase: AK972_5112.
Alternative to steps 2-3: (S)-2-Acetolactate => (R)-2,3-Dihydroxy-3-methylbutanoate. (R)-2,3-Dihydroxy-3-methylbutanoate + NADP+ <=> (S)-2-Acetolactate + NADPH + H+ (R04439, EC 1.1.1.86). Catalysed by ketol-acid reductoisomerase: AK972_5112.
4) (R)-2,3-Dihydroxy-3-methylbutanoate => 3-Methyl-2-oxobutanoic acid. (R)-2,3-Dihydroxy-3-methylbutanoate <=> 3-Methyl-2-oxobutanoic acid + H2O (R04441, EC 4.2.1.9). Catalysed by dihydroxy-acid dehydratase: AK972_0130.
5) 3-Methyl-2-oxobutanoic acid <=> L-Valine. L-Valine + 2-Oxoglutarate <=> 3-Methyl-2-oxobutanoic acid + L-Glutamate (R01214, EC 2.6.1.42). Catalysed by branched-chain amino acid aminotransferase: AK972_1818.
6) New starting compound: 2-Oxobutanoate => (S)-2-Aceto-2-hydroxybutanoate. Pyruvate + 2-Oxobutanoate <=> (S)-2-Aceto-2-hydroxybutanoate + CO2 (R08648, EC 2.2.1.6). Catalysed by acetolactate synthase I/II/III large subunit: AK972_4474, AK972_5114; acetolactate synthase I/III small subunit: AK972_5113.
7) (S)-2-Aceto-2-hydroxybutanoate <=> (R)-3-Hydroxy-3-methyl-2-oxopentanoate (R05069, EC 1.1.1.86). Catalysed by ketol-acid reductoisomerase: AK972_5112.
8) (R)-3-Hydroxy-3-methyl-2-oxopentanoate => (R)-2,3-Dihydroxy-3-methylpentanoate. (R)-2,3-Dihydroxy-3-methylpentanoate + NADP+ <=> (R)-3-Hydroxy-3-methyl-2-oxopentanoate + NADPH + H+ (R05068, EC 1.1.1.86). Catalysed by ketol-acid reductoisomerase: AK972_5112.
9) (R)-2,3-Dihydroxy-3-methylpentanoate => (S)-3-Methyl-2-oxopentanoic acid. (R)-2,3-Dihydroxy-3-methylpentanoate <=> (S)-3-Methyl-2-oxopentanoic acid + H2O (R05070, EC 4.2.1.9). Catalysed by dihydroxy-acid dehydratase: AK972_0130.
10) (S)-3-Methyl-2-oxopentanoic acid <=> L-Isoleucine. L-Isoleucine + 2-Oxoglutarate <=> (S)-3-Methyl-2-oxopentanoic acid + L-Glutamate (R02199, EC 2.6.1.42). Catalysed by branched-chain amino acid aminotransferase: AK972_1818.

[Reaction sequence 2]
1) L-Aspartate => 4-Phospho-L-aspartate. ATP + L-Aspartate <=> ADP + 4-Phospho-L-aspartate (R00480, EC 2.7.2.4). Catalysed by aspartate kinase: AK972_1304.
2) 4-Phospho-L-aspartate => L-Aspartate 4-semialdehyde. L-Aspartate 4-semialdehyde + Orthophosphate + NADP+ <=> 4-Phospho-L-aspartate + NADPH + H+ (R02291, EC 1.2.1.11). Catalysed by aspartate-semialdehyde dehydrogenase: AK972_3870.
3) L-Aspartate 4-semialdehyde => (2S,4S)-4-Hydroxy-2,3,4,5-tetrahydrodipicolinate. L-Aspartate 4-semialdehyde + Pyruvate <=> (2S,4S)-4-Hydroxy-2,3,4,5-tetrahydrodipicolinate + H2O (R10147, EC 4.3.3.7). Catalysed by 4-hydroxy-tetrahydrodipicolinate synthase: AK972_2582, AK972_4512, AK972_4568.
4) (2S,4S)-4-Hydroxy-2,3,4,5-tetrahydrodipicolinate => 2,3,4,5-Tetrahydrodipicolinate. 2,3,4,5-Tetrahydrodipicolinate + NAD+ + H2O <=> (2S,4S)-4-Hydroxy-2,3,4,5-tetrahydrodipicolinate + NADH + H+ (R04198, EC 1.17.1.8). Catalysed by 4-hydroxy-tetrahydrodipicolinate reductase: AK972_5161. Alternatively: 2,3,4,5-Tetrahydrodipicolinate + NADP+ + H2O <=> (2S,4S)-4-Hydroxy-2,3,4,5-tetrahydrodipicolinate + NADPH + H+ (R04199, EC 1.17.1.8). Catalysed by 4-hydroxy-tetrahydrodipicolinate reductase: AK972_5161.
5) 2,3,4,5-Tetrahydrodipicolinate => N-Succinyl-2-L-amino-6-oxoheptanedioate. Succinyl-CoA + 2,3,4,5-Tetrahydrodipicolinate + H2O <=> CoA + N-Succinyl-2-L-amino-6-oxoheptanedioate (R04365, EC 2.3.1.117). Catalysed by 2,3,4,5-tetrahydropyridine-2,6-dicarboxylate N-succinyltransferase: AK972_4728.
6) N-Succinyl-2-L-amino-6-oxoheptanedioate => N-Succinyl-LL-2,6-diaminoheptanedioate. N-Succinyl-LL-2,6-diaminoheptanedioate + 2-Oxoglutarate <=> N-Succinyl-2-L-amino-6-oxoheptanedioate + L-Glutamate (R04475, EC 2.6.1.17). Catalysed by acetylornithine/N-succinyldiaminopimelate aminotransferase: AK972_0323, AK972_4190; N-succinyldiaminopimelate aminotransferase: AK972_4725.
7) N-Succinyl-LL-2,6-diaminoheptanedioate => LL-2,6-Diaminoheptanedioate. N-Succinyl-LL-2,6-diaminoheptanedioate + H2O <=> Succinate + LL-2,6-Diaminoheptanedioate (R02734, EC 3.5.1.18). Catalysed by succinyl-diaminopimelate desuccinylase: AK972_4734.
8) LL-2,6-Diaminoheptanedioate <=> meso-2,6-Diaminoheptanedioate (R02735, EC 5.1.1.7). Catalysed by diaminopimelate epimerase: AK972_3305, AK972_3686, AK972_6131.
9) meso-2,6-Diaminoheptanedioate => L-Lysine. meso-2,6-Diaminoheptanedioate <=> L-Lysine + CO2 (R00451, EC 4.1.1.20). Catalysed by diaminopimelate decarboxylase: AK972_6132.

[Reaction sequence 3]
1) 5-Phospho-alpha-D-ribose 1-diphosphate => 1-(5-Phospho-D-ribosyl)-ATP. 1-(5-Phospho-D-ribosyl)-ATP + Diphosphate <=> ATP + 5-Phospho-alpha-D-ribose 1-diphosphate (R01071, EC 2.4.2.17). Catalysed by ATP phosphoribosyltransferase: AK972_0742; ATP phosphoribosyltransferase regulatory subunit: AK972_5396.
2) 1-(5-Phospho-D-ribosyl)-ATP => Phosphoribosyl-AMP. 1-(5-Phospho-D-ribosyl)-ATP + H2O <=> Phosphoribosyl-AMP + Diphosphate (R04035, EC 3.6.1.31). Catalysed by phosphoribosyl-ATP pyrophosphohydrolase: AK972_5532.
3) Phosphoribosyl-AMP => 5-(5-Phospho-D-ribosylaminoformimino)-1-(5-phosphoribosyl)-imidazole-4-carboxamide. Phosphoribosyl-AMP + H2O <=> 5-(5-Phospho-D-ribosylaminoformimino)-1-(5-phosphoribosyl)-imidazole-4-carboxamide (R04037, EC 3.5.4.19). Catalysed by phosphoribosyl-AMP cyclohydrolase: AK972_5531, AK972_5981.
4) 5-(5-Phospho-D-ribosylaminoformimino)-1-(5-phosphoribosyl)-imidazole-4-carboxamide <=> N-(5'-Phospho-D-1'-ribulosylformimino)-5-amino-1-(5''-phospho-D-ribosyl)-4-imidazolecarboxamide (R04640, EC 5.3.1.16). Catalysed by phosphoribosylformimino-5-aminoimidazole carboxamide ribotide isomerase: AK972_5590.
5) N-(5'-Phospho-D-1'-ribulosylformimino)-5-amino-1-(5''-phospho-D-ribosyl)-4-imidazolecarboxamide => D-erythro-1-(Imidazol-4-yl)glycerol 3-phosphate. N-(5'-Phospho-D-1'-ribulosylformimino)-5-amino-1-(5''-phospho-D-ribosyl)-4-imidazolecarboxamide + L-Glutamine <=> D-erythro-1-(Imidazol-4-yl)glycerol 3-phosphate + 1-(5'-Phosphoribosyl)-5-amino-4-imidazolecarboxamide + L-Glutamate (R04558, EC 4.3.2.10). Catalysed by imidazole glycerol-phosphate synthase subunit HisF: AK972_5589; imidazole glycerol-phosphate synthase subunit HisH: AK972_5592.
6) D-erythro-1-(Imidazol-4-yl)glycerol 3-phosphate => 3-(Imidazol-4-yl)-2-oxopropyl phosphate. D-erythro-1-(Imidazol-4-yl)glycerol 3-phosphate <=> 3-(Imidazol-4-yl)-2-oxopropyl phosphate + H2O (R03457, EC 4.2.1.19). Catalysed by imidazoleglycerol-phosphate dehydratase: AK972_5593.
7) 3-(Imidazol-4-yl)-2-oxopropyl phosphate => L-Histidinol phosphate. L-Histidinol phosphate + 2-Oxoglutarate <=> 3-(Imidazol-4-yl)-2-oxopropyl phosphate + L-Glutamate (R03243, EC 2.6.1.9). Catalysed by histidinol-phosphate aminotransferase: AK972_0744, AK972_4168.
8) L-Histidinol phosphate => L-Histidinol. L-Histidinol phosphate + H2O <=> L-Histidinol + Orthophosphate (R03013, EC 3.1.3.15). Catalysed by histidinol-phosphatase: AK972_0110, AK972_1670.
9) L-Histidinol => L-Histidinal. L-Histidinol + NAD+ <=> L-Histidinal + NADH + H+ (R03012, EC 1.1.1.23). Catalysed by histidinol dehydrogenase: AK972_0743.
10) L-Histidinal => L-Histidine. L-Histidinal + H2O + NAD+ <=> L-Histidine + NADH + H+ (R01163, EC 1.1.1.23). Catalysed by histidinol dehydrogenase: AK972_0743.

[Reaction sequence 4]
1) Phosphoenolpyruvate + D-Erythrose 4-phosphate => 2-Dehydro-3-deoxy-D-arabino-heptonate 7-phosphate. Phosphoenolpyruvate + D-Erythrose 4-phosphate + H2O <=> 2-Dehydro-3-deoxy-D-arabino-heptonate 7-phosphate + Orthophosphate (R01826, EC 2.5.1.54). Catalysed by 3-deoxy-7-phosphoheptulonate synthase: AK972_2101, AK972_2555, AK972_4102, AK972_4120.
2) 2-Dehydro-3-deoxy-D-arabino-heptonate 7-phosphate => 3-Dehydroquinate. 2-Dehydro-3-deoxy-D-arabino-heptonate 7-phosphate <=> 3-Dehydroquinate + Orthophosphate (R03083, EC 4.2.3.4). Catalysed by 3-dehydroquinate synthase: AK972_5504.
3) 3-Dehydroquinate => 3-Dehydroshikimate. 3-Dehydroquinate <=> 3-Dehydroshikimate + H2O (R03084, EC 4.2.1.10). Catalysed by 3-dehydroquinate dehydratase II: AK972_0563, AK972_5291.
4) 3-Dehydroshikimate => Shikimate. Shikimate + NADP+ <=> 3-Dehydroshikimate + NADPH + H+ (R02413, EC 1.1.1.25). Catalysed by shikimate dehydrogenase: AK972_3546, AK972_5907.
5) Shikimate => Shikimate 3-phosphate. ATP + Shikimate <=> ADP + Shikimate 3-phosphate (R02412, EC 2.7.1.71). Catalysed by shikimate kinase: AK972_5505.
6) Shikimate 3-phosphate => 5-O-(1-Carboxyvinyl)-3-phosphoshikimate. Phosphoenolpyruvate + Shikimate 3-phosphate <=> Orthophosphate + 5-O-(1-Carboxyvinyl)-3-phosphoshikimate (R03460, EC 2.5.1.19). Catalysed by 3-phosphoshikimate 1-carboxyvinyltransferase: AK972_2631; cyclohexadieny/prephenate dehydrogenase / 3-phosphoshikimate 1-carboxyvinyltransferase: AK972_4167.
7) 5-O-(1-Carboxyvinyl)-3-phosphoshikimate => Chorismate. 5-O-(1-Carboxyvinyl)-3-phosphoshikimate <=> Chorismate + Orthophosphate (R01714, EC 4.2.3.5). Catalysed by chorismate synthase: AK972_4027.

[Reaction sequence 5]
1) Chorismate => Anthranilate. Chorismate + Ammonia <=> Anthranilate + Pyruvate + H2O (R00985, EC 4.1.3.27). Catalysed by anthranilate synthase component I: AK972_0372, AK972_4596; anthranilate synthase component II: AK972_0374, AK972_4595. Alternatively: Chorismate + L-Glutamine <=> Anthranilate + Pyruvate + L-Glutamate (R00986, EC 4.1.3.27). Catalysed by anthranilate synthase component I: AK972_0372, AK972_4596; anthranilate synthase component II: AK972_0374, AK972_4595.
2) Anthranilate => N-(5-Phospho-D-ribosyl)anthranilate. N-(5-Phospho-D-ribosyl)anthranilate + Diphosphate <=> Anthranilate + 5-Phospho-alpha-D-ribose 1-diphosphate (R01073, EC 2.4.2.18). Catalysed by anthranilate phosphoribosyltransferase: AK972_0375.
3) N-(5-Phospho-D-ribosyl)anthranilate <=> 1-(2-Carboxyphenylamino)-1-deoxy-D-ribulose 5-phosphate (R03509, EC 5.3.1.24). Catalysed by phosphoribosylanthranilate isomerase: AK972_3866.
4) 1-(2-Carboxyphenylamino)-1-deoxy-D-ribulose 5-phosphate => Indoleglycerol phosphate. 1-(2-Carboxyphenylamino)-1-deoxy-D-ribulose 5-phosphate <=> Indoleglycerol phosphate + CO2 + H2O (R03508, EC 4.1.1.48). Catalysed by indole-3-glycerol phosphate synthase: AK972_0376.
5) Indoleglycerol phosphate => L-Tryptophan. L-Serine + Indoleglycerol phosphate <=> L-Tryptophan + D-Glyceraldehyde 3-phosphate + H2O (R02722, EC 4.2.1.20). Catalysed by tryptophan synthase alpha chain: AK972_5896; tryptophan synthase beta chain: AK972_5895.

[Reaction sequence 6]
1) L-Glutamate => N-Acetyl-L-glutamate. Acetyl-CoA + L-Glutamate <=> CoA + N-Acetyl-L-glutamate (R00259, EC 2.3.1.1). Catalysed by glutamate N-acetyltransferase / amino-acid N-acetyltransferase: AK972_1092; amino-acid N-acetyltransferase: AK972_0066; N-acetylglutamate synthase: AK972_3285.
2) N-Acetyl-L-glutamate => N-Acetyl-L-glutamate 5-phosphate. ATP + N-Acetyl-L-glutamate <=> ADP + N-Acetyl-L-glutamate 5-phosphate (R02649, EC 2.7.2.8). Catalysed by acetylglutamate kinase: AK972_6089.
3) N-Acetyl-L-glutamate 5-phosphate => N-Acetyl-L-glutamate 5-semialdehyde. N-Acetyl-L-glutamate 5-semialdehyde + Orthophosphate + NADP+ <=> N-Acetyl-L-glutamate 5-phosphate + NADPH + H+ (R03443, EC 1.2.1.38). Catalysed by N-acetyl-gamma-glutamyl-phosphate reductase: AK972_0386, AK972_2592.
4) N-Acetyl-L-glutamate 5-semialdehyde => N-Acetylornithine. N-Acetylornithine + 2-Oxoglutarate <=> N-Acetyl-L-glutamate 5-semialdehyde + L-Glutamate (R02283, EC 2.6.1.11). Catalysed by acetylornithine/N-succinyldiaminopimelate aminotransferase: AK972_0323, AK972_4190.
5) N-Acetylornithine => L-Ornithine. N-Acetylornithine + H2O <=> Acetate + L-Ornithine (R00669, EC 3.5.1.16). Catalysed by acetylornithine deacetylase: AK972_0065, AK972_3293. Alternatively: N-Acetylornithine + L-Glutamate <=> L-Ornithine + N-Acetyl-L-glutamate (R02282, EC 2.3.1.35). Catalysed by glutamate N-acetyltransferase / amino-acid N-acetyltransferase: AK972_1092.

[Reaction sequence 7]
1) Glycerone phosphate <=> D-Glyceraldehyde 3-phosphate. D-Glyceraldehyde 3-phosphate <=> Glycerone phosphate (R01015, EC 5.3.1.1). Catalysed by triosephosphate isomerase (TIM): AK972_5151.
2) D-Glyceraldehyde 3-phosphate <=> 3-Phospho-D-glyceroyl phosphate. D-Glyceraldehyde 3-phosphate + Orthophosphate + NAD+ <=> 3-Phospho-D-glyceroyl phosphate + NADH + H+ (R01061, EC 1.2.1.12). Catalysed by glyceraldehyde 3-phosphate dehydrogenase (phosphorylating): AK972_1059, AK972_4230.
3) 3-Phospho-D-glyceroyl phosphate <=> 3-Phospho-D-glycerate. ATP + 3-Phospho-D-glycerate <=> ADP + 3-Phospho-D-glyceroyl phosphate (R01512, EC 2.7.2.3). Catalysed by phosphoglycerate kinase: AK972_0228.
4) 3-Phospho-D-glycerate <=> 2-Phospho-D-glycerate. 2-Phospho-D-glycerate <=> 3-Phospho-D-glycerate (R01518, EC 5.4.2.12). Catalysed by 2,3-bisphosphoglycerate-independent phosphoglycerate mutase: AK972_5583.
5) 2-Phospho-D-glycerate <=> Phosphoenolpyruvate. 2-Phospho-D-glycerate <=> Phosphoenolpyruvate + H2O (R00658, EC 4.2.1.11). Catalysed by enolase 1/2/3: AK972_4701.
6) Phosphoenolpyruvate => Pyruvate. ATP + Pyruvate <=> ADP + Phosphoenolpyruvate (R00200, EC 2.7.1.40). Catalysed by pyruvate kinase: AK972_1075, AK972_1551.

[Reaction sequence 8]
1) L-Aspartate => 4-Phospho-L-aspartate. Reaction R00480 (AK972_1304), as in step 1 of reaction sequence 2.
2) 4-Phospho-L-aspartate => L-Aspartate 4-semialdehyde. Reaction R02291 (AK972_3870), as in step 2 of reaction sequence 2.
3) L-Aspartate 4-semialdehyde => L-Homoserine. L-Homoserine + NAD+ <=> L-Aspartate 4-semialdehyde + NADH + H+ (R01773, EC 1.1.1.3). Catalysed by homoserine dehydrogenase: AK972_4795. Alternatively: L-Homoserine + NADP+ <=> L-Aspartate 4-semialdehyde + NADPH + H+ (R01775, EC 1.1.1.3). Catalysed by homoserine dehydrogenase: AK972_4795.
4) L-Homoserine => O-Phospho-L-homoserine. ATP + L-Homoserine <=> ADP + O-Phospho-L-homoserine (R01771, EC 2.7.1.39). Catalysed by phosphoserine / homoserine phosphotransferase: AK972_4349; homoserine kinase type II: AK972_5854.
5) O-Phospho-L-homoserine => L-Threonine. O-Phospho-L-homoserine + H2O <=> L-Threonine + Orthophosphate (R01466, EC 4.2.3.1). Catalysed by threonine synthase: AK972_4794.

[Reaction sequence 9]
1) D-Fructose 6-phosphate + D-Glyceraldehyde 3-phosphate <=> D-Erythrose 4-phosphate + D-Xylulose 5-phosphate (R01067, EC 2.2.1.1). Catalysed by transketolase: AK972_0226, AK972_3430.
2) D-Erythrose 4-phosphate + D-Fructose 6-phosphate <=> Sedoheptulose 7-phosphate + D-Glyceraldehyde 3-phosphate. Sedoheptulose 7-phosphate + D-Glyceraldehyde 3-phosphate <=> D-Erythrose 4-phosphate + D-Fructose 6-phosphate (R08575, EC 2.2.1.2). Catalysed by transaldolase: AK972_4211.
3) Sedoheptulose 7-phosphate + D-Glyceraldehyde 3-phosphate <=> D-Ribose 5-phosphate + D-Xylulose 5-phosphate (R01641, EC 2.2.1.1). Catalysed by transketolase: AK972_0226, AK972_3430.
4) D-Xylulose 5-phosphate <=> D-Ribulose 5-phosphate. D-Ribulose 5-phosphate <=> D-Xylulose 5-phosphate (R01529, EC 5.1.3.1). Catalysed by ribulose-phosphate 3-epimerase: AK972_0370.
5) D-Ribulose 5-phosphate <=> D-Ribose 5-phosphate. D-Ribose 5-phosphate <=> D-Ribulose 5-phosphate (R01056, EC 5.3.1.6). Catalysed by ribose 5-phosphate isomerase A: AK972_0107; ribose 5-phosphate isomerase B: AK972_3412.

[Reaction sequence 10]
1) 3-Phospho-D-glycerate <=> 3-Phosphonooxypyruvate. 3-Phospho-D-glycerate + NAD+ <=> 3-Phosphonooxypyruvate + NADH + H+ (R01513, EC 1.1.1.95). Catalysed by D-3-phosphoglycerate dehydrogenase / 2-oxoglutarate reductase: AK972_0102.
2) 3-Phosphonooxypyruvate <=> O-Phospho-L-serine. O-Phospho-L-serine + 2-Oxoglutarate <=> 3-Phosphonooxypyruvate + L-Glutamate (R04173, EC 2.6.1.52). Catalysed by phosphoserine aminotransferase: AK972_4170.
3) O-Phospho-L-serine => L-Serine. O-Phospho-L-serine + H2O <=> L-Serine + Orthophosphate (R00582, EC 3.1.3.3). Catalysed by phosphoserine phosphatase: AK972_5415; phosphoserine / homoserine phosphotransferase: AK972_4349.

[Reaction sequence 11]
1) Chorismate <=> Prephenate (R01715, EC 5.4.99.5). Catalysed by chorismate mutase: AK972_5574; chorismate mutase / prephenate dehydratase: AK972_4169.
2) Prephenate => Phenylpyruvate. Prephenate <=> Phenylpyruvate + H2O + CO2 (R01373, EC 4.2.1.51, 4.2.1.91). Catalysed by cyclohexadienyl dehydratase: AK972_4461; chorismate mutase / prephenate dehydratase: AK972_4169.
3) Phenylpyruvate => L-Phenylalanine. L-Phenylalanine + 2-Oxoglutarate <=> Phenylpyruvate + L-Glutamate (R00694, EC 2.6.1.1, 2.6.1.57, 2.6.1.9). Catalysed by aspartate aminotransferase: AK972_3217, AK972_3728, AK972_3973; aspartate aminotransferase: AK972_1457; histidinol-phosphate aminotransferase: AK972_0744, AK972_4168; aromatic-amino-acid transaminase: AK972_3891.

[Reaction sequence 12]
1) Chorismate => Prephenate. Reaction R01715 (AK972_5574, AK972_4169), as in step 1 of reaction sequence 11.
2) Prephenate => L-Arogenate. Oxaloacetate + L-Arogenate <=> L-Aspartate + Prephenate (R01731, EC 2.6.1.57). Catalysed by aromatic-amino-acid transaminase: AK972_3891.
3) L-Arogenate => L-Tyrosine. L-Arogenate + NAD+ <=> L-Tyrosine + CO2 + NADH + H+ (R00732, EC 1.3.1.43). Catalysed by cyclohexadieny/prephenate dehydrogenase / 3-phosphoshikimate 1-carboxyvinyltransferase: AK972_4167.

[Reaction sequence 13]
1) Oxaloacetate + Acetyl-CoA => Citrate. Citrate + CoA <=> Acetyl-CoA + H2O + Oxaloacetate (R00351, EC 2.3.3.1, 2.3.3.5). Catalysed by citrate synthase: AK972_1574; 2-methylcitrate synthase: AK972_4341.
2) Citrate => Isocitrate. Citrate <=> cis-Aconitate + H2O (R01325, EC 4.2.1.3). Catalysed by aconitate hydratase: AK972_4255; aconitate hydratase 2 / 2-methylisocitrate dehydratase: AK972_2776. Then: Isocitrate <=> cis-Aconitate + H2O (R01900, EC 4.2.1.3). Catalysed by aconitate hydratase: AK972_4255; aconitate hydratase 2 / 2-methylisocitrate dehydratase: AK972_2776. Alternatively: Citrate <=> Isocitrate (R01324, EC 4.2.1.3). Catalysed by aconitate hydratase: AK972_4255; aconitate hydratase 2 / 2-methylisocitrate dehydratase: AK972_2776.
3) Isocitrate => 2-Oxoglutarate. Isocitrate + NADP+ <=> Oxalosuccinate + NADPH + H+ (R01899, EC 1.1.1.42). Catalysed by isocitrate dehydrogenase: AK972_3644, AK972_3645. Then: Oxalosuccinate <=> 2-Oxoglutarate + CO2 (R00268, EC 1.1.1.42). Catalysed by isocitrate dehydrogenase: AK972_3644, AK972_3645. Alternatively: Isocitrate + NADP+ <=> 2-Oxoglutarate + CO2 + NADPH + H+ (R00267, EC 1.1.1.42). Catalysed by isocitrate dehydrogenase: AK972_3644, AK972_3645.

[Reaction sequence 14]
1) L-Glutamate => L-Glutamyl 5-phosphate. ATP + L-Glutamate <=> ADP + L-Glutamyl 5-phosphate (R00239, EC 2.7.2.11). Catalysed by glutamate 5-kinase: AK972_0613.
2) L-Glutamyl 5-phosphate => L-Glutamate 5-semialdehyde. L-Glutamate 5-semialdehyde + Orthophosphate + NADP+ <=> L-Glutamyl 5-phosphate + NADPH + H+ (R03313, EC 1.2.1.41). Catalysed by glutamate-5-semialdehyde dehydrogenase: AK972_0499.
3) L-Glutamate 5-semialdehyde => (S)-1-Pyrroline-5-carboxylate. L-Glutamate 5-semialdehyde <=> (S)-1-Pyrroline-5-carboxylate + H2O (R03314). Non-enzymatic.
4) (S)-1-Pyrroline-5-carboxylate => L-Proline. L-Proline + NADP+ <=> (S)-1-Pyrroline-5-carboxylate + NADPH + H+ (R01251, EC 1.5.1.2). Catalysed by pyrroline-5-carboxylate reductase: AK972_0163.

[Reaction sequence 15]
1) Carbamoyl phosphate + L-Ornithine => L-Citrulline. Carbamoyl phosphate + L-Ornithine <=> Orthophosphate + L-Citrulline (R01398, EC 2.1.3.3). Catalysed by ornithine carbamoyltransferase: AK972_0952, AK972_1144.
2) L-Citrulline + L-Aspartate => N-(L-Arginino)succinate. ATP + L-Citrulline + L-Aspartate <=> AMP + Diphosphate + N-(L-Arginino)succinate (R01954, EC 6.3.4.5). Catalysed by argininosuccinate synthase: AK972_0961.
3) N-(L-Arginino)succinate => L-Arginine + Fumarate. N-(L-Arginino)succinate <=> Fumarate + L-Arginine (R01086, EC 4.3.2.1). Catalysed by argininosuccinate lyase: AK972_1277, AK972_3277, AK972_6141.

[Reaction sequence 16]
1) L-Serine => O-Acetyl-L-serine. L-Serine + Acetyl-CoA <=> O-Acetyl-L-serine + CoA (R00586, EC 2.3.1.30). Catalysed by serine O-acetyltransferase: AK972_4334, AK972_4862, AK972_5703.
2) O-Acetyl-L-serine + Hydrogen sulfide => L-Cysteine. O-Acetyl-L-serine + Hydrogen sulfide <=> L-Cysteine + Acetate (R00897, EC 2.5.1.47). Catalysed by cysteine synthase: AK972_4333, AK972_4430, AK972_4649.

[Reaction sequence 17]
1) L-Serine + L-Homocysteine => L-Cystathionine. L-Serine + L-Homocysteine <=> L-Cystathionine + H2O (R01290, EC 4.2.1.22). Catalysed by cystathionine beta-synthase: AK972_2579.
2) L-Cystathionine => L-Cysteine. L-Cystathionine + H2O <=> L-Cysteine + Ammonia + 2-Oxobutanoate (R01001, EC 4.4.1.1). Catalysed by cystathionine gamma-lyase: AK972_2578; cystathionine gamma-lyase / homocysteine desulfhydrase: AK972_5187.

[Reaction sequence 18 (genes listed for only part of it)]
1) L-Aspartate => 4-Phospho-L-aspartate. Reaction R00480 (AK972_1304), as in step 1 of reaction sequence 2.
2) 4-Phospho-L-aspartate => L-Aspartate 4-semialdehyde. Reaction R02291 (AK972_3870), as in step 2 of reaction sequence 2.
3) L-Aspartate 4-semialdehyde => L-Homoserine. Reaction R01773 (AK972_4795), as in step 3 of reaction sequence 8. Alternatively: Reaction R01775 (AK972_4795), as in step 3 of reaction sequence 8.
4) L-Homoserine => O-Succinyl-L-homoserine. Succinyl-CoA + L-Homoserine <=> CoA + O-Succinyl-L-homoserine (R01777, EC 2.3.1.46). Catalysed by homoserine O-acetyltransferase/O-succinyltransferase: AK972_0161.
5) O-Succinyl-L-homoserine => L-Cystathionine. Reaction R03260. No gene is listed for this step.
6) From the product of step 3: L-Homoserine => O-Phospho-L-homoserine. Reaction R01771 (AK972_4349, AK972_5854), as in step 4 of reaction sequence 8.
7) O-Phospho-L-homoserine => L-Cystathionine. Reaction R13363. No gene is listed for this step.
8) L-Cystathionine => L-Homocysteine. L-Cystathionine + H2O <=> L-Homocysteine + Ammonia + Pyruvate (R01286, EC 4.4.1.13). Catalysed by cysteine-S-conjugate beta-lyase: AK972_3211; cysteine-S-conjugate beta-lyase: AK972_2758.
9) L-Homocysteine => L-Methionine. 5-Methyltetrahydrofolate + L-Homocysteine <=> Tetrahydrofolate + L-Methionine (R00946, EC 2.1.1.13). Catalysed by 5-methyltetrahydrofolate--homocysteine methyltransferase: AK972_2432. Alternatively: 5-Methyltetrahydropteroyltri-L-glutamate + L-Homocysteine <=> Tetrahydropteroyltri-L-glutamate + L-Methionine (R04405, EC 2.1.1.14). Catalysed by 5-methyltetrahydropteroyltriglutamate--homocysteine methyltransferase: AK972_3322.

[Reaction sequence 19]
1) Chorismate => Prephenate. Reaction R01715 (AK972_5574, AK972_4169), as in step 1 of reaction sequence 11.
2) Prephenate => 3-(4-Hydroxyphenyl)pyruvate. Prephenate + NAD+ <=> 3-(4-Hydroxyphenyl)pyruvate + CO2 + NADH + H+ (R01728, EC 1.3.1.12). Catalysed by cyclohexadieny/prephenate dehydrogenase / 3-phosphoshikimate 1-carboxyvinyltransferase: AK972_4167.
3) 3-(4-Hydroxyphenyl)pyruvate => L-Tyrosine. L-Tyrosine + 2-Oxoglutarate <=> 3-(4-Hydroxyphenyl)pyruvate + L-Glutamate (R00734, EC 2.6.1.1, 2.6.1.57, 2.6.1.9). Catalysed by aspartate aminotransferase: AK972_3217, AK972_3728, AK972_3973; aspartate aminotransferase: AK972_1457; histidinol-phosphate aminotransferase: AK972_0744, AK972_4168; aromatic-amino-acid transaminase: AK972_3891.

[Reaction sequence 20 (genes listed for only part of it)]
1) Pyruvate => (R)-2-Methylmalate. Reaction R07399. No gene is listed for this step.
2) (R)-2-Methylmalate => 2-Methylmaleate. (R)-2-Methylmalate <=> 2-Methylmaleate + H2O (R03896, EC 4.2.1.35). Catalysed by 3-isopropylmalate/(R)-2-methylmalate dehydratase large subunit: AK972_1717, AK972_3874; 3-isopropylmalate/(R)-2-methylmalate dehydratase small subunit: AK972_1718, AK972_3873.
3) 2-Methylmaleate => D-erythro-3-Methylmalate. 2-Methylmaleate + H2O <=> D-erythro-3-Methylmalate (R03898, EC 4.2.1.35). Catalysed by 3-isopropylmalate/(R)-2-methylmalate dehydratase large subunit: AK972_1717, AK972_3874; 3-isopropylmalate/(R)-2-methylmalate dehydratase small subunit: AK972_1718, AK972_3873.
4) D-erythro-3-Methylmalate => 2-Oxobutanoate. 2-Oxobutanoate + CO2 + NADH + H+ <=> D-erythro-3-Methylmalate + NAD+ (R00994, EC 1.1.1.85). Catalysed by 3-isopropylmalate dehydrogenase: AK972_3871.

[Further reactions]
N-Acetyl-L-citrulline => L-Citrulline. N-Acetyl-L-citrulline + H2O <=> Acetate + L-Citrulline (R09107, EC 3.5.1.16). Catalysed by acetylornithine deacetylase: AK972_0065, AK972_3293.
L-Threonine => 2-Oxobutanoate. L-Threonine <=> 2-Oxobutanoate + Ammonia (R00996, EC 4.3.1.19). Catalysed by threonine dehydratase: AK972_0108, AK972_2654; L-serine/L-threonine ammonia-lyase: AK972_2735.
L-Methionine => S-Adenosyl-L-methionine. Orthophosphate + Diphosphate + S-Adenosyl-L-methionine <=> ATP + L-Methionine + H2O (R00177, EC 2.5.1.6). Catalysed by S-adenosylmethionine synthetase: AK972_0224.
D-Fructose 1,6-bisphosphate <=> D-Glyceraldehyde 3-phosphate. D-Fructose 1,6-bisphosphate <=> Glycerone phosphate + D-Glyceraldehyde 3-phosphate (R01068, EC 4.1.2.13). Catalysed by fructose-bisphosphate aldolase, class II: AK972_0231.
L-Arogenate => L-Phenylalanine. L-Arogenate <=> L-Phenylalanine + H2O + CO2 (R00691, EC 4.2.1.51, 4.2.1.91). Catalysed by cyclohexadienyl dehydratase: AK972_4461; chorismate mutase / prephenate dehydratase: AK972_4169.
D-Ribose 5-phosphate => 5-Phospho-alpha-D-ribose 1-diphosphate. ATP + D-Ribose 5-phosphate <=> AMP + 5-Phospho-alpha-D-ribose 1-diphosphate (R01049, EC 2.7.6.1). Catalysed by ribose-phosphate pyrophosphokinase: AK972_5037.
L-Aspartate 4-semialdehyde => L-2,4-Diaminobutanoate. L-Glutamate + L-Aspartate 4-semialdehyde <=> 2-Oxoglutarate + L-2,4-Diaminobutanoate (R06977, EC 2.6.1.76). Catalysed by diaminobutyrate-2-oxoglutarate transaminase: AK972_1706.
Pyruvate => Oxaloacetate. ATP + Pyruvate + HCO3- <=> ADP + Orthophosphate + Oxaloacetate (R00344, EC 6.4.1.1). Catalysed by pyruvate carboxylase subunit A: AK972_6003; pyruvate carboxylase subunit B: AK972_6004.
3-Methyl-2-oxobutanoic acid => alpha-Isopropylmalate. alpha-Isopropylmalate + CoA <=> Acetyl-CoA + 3-Methyl-2-oxobutanoic acid + H2O (R01213, EC 2.3.3.13). Catalysed by 2-isopropylmalate synthase: AK972_4842.
alpha-Isopropylmalate => (2R,3S)-3-Isopropylmalate. (2R,3S)-3-Isopropylmalate <=> alpha-Isopropylmalate (R10170, EC 4.2.1.33). Catalysed by 3-isopropylmalate/(R)-2-methylmalate dehydratase large subunit: AK972_1717, AK972_3874; 3-isopropylmalate/(R)-2-methylmalate dehydratase small subunit: AK972_1718, AK972_3873.
(2R,3S)-3-Isopropylmalate => 4-Methyl-2-oxopentanoate. (2R,3S)-3-Isopropylmalate + NAD+ <=> 4-Methyl-2-oxopentanoate + CO2 + NADH + H+ (R10052, EC 1.1.1.85). Catalysed by 3-isopropylmalate dehydrogenase: AK972_3871.
L-Aspartate <=> Oxaloacetate. L-Aspartate + 2-Oxoglutarate <=> Oxaloacetate + L-Glutamate (R00355, EC 2.6.1.1). Catalysed by aspartate aminotransferase: AK972_3217, AK972_3728, AK972_3973; aspartate aminotransferase: AK972_1457.
L-Aspartate => L-Asparagine. ATP + L-Aspartate + L-Glutamine + H2O <=> AMP + Diphosphate + L-Asparagine + L-Glutamate (R00578, EC 6.3.5.4). Catalysed by asparagine synthase (glutamine-hydrolysing): AK972_4011.
L-Glutamate => L-Glutamine. ATP + L-Glutamate + Ammonia <=> ADP + Orthophosphate + L-Glutamine (R00253, EC 6.3.1.2). Catalysed by glutamine synthetase: AK972_0076, AK972_0078, AK972_2020, AK972_2861, AK972_3514, AK972_4459, AK972_5573.
L-Glutamine => L-Glutamate. 2 L-Glutamate + NADP+ <=> L-Glutamine + 2-Oxoglutarate + NADPH + H+ (R00114, EC 1.4.1.13). Catalysed by glutamate synthase (NADPH) large chain: AK972_5501; glutamate synthase (NADPH) small chain: AK972_5500.
L-Threonine <=> Glycine. L-Threonine <=> Glycine + Acetaldehyde (R00751, EC 4.1.2.48). Catalysed by threonine aldolase: AK972_0275, AK972_1302.
Glycine <=> L-Serine. 5,10-Methylenetetrahydrofolate + Glycine + H2O <=> Tetrahydrofolate + L-Serine (R00945, EC 2.1.2.1). Catalysed by glycine hydroxymethyltransferase: AK972_0277, AK972_0594.
L-Serine => Pyruvate. L-Serine <=> Pyruvate + Ammonia (R00220, EC 4.3.1.17, 4.3.1.19). Catalysed by L-serine dehydratase: AK972_0252, AK972_1137, AK972_4960; threonine dehydratase: AK972_0108, AK972_2654; L-serine/L-threonine ammonia-lyase: AK972_2735.
L-Ornithine => L-Proline. L-Ornithine <=> L-Proline + Ammonia (R00671, EC 4.3.1.12). Catalysed by ornithine cyclodeaminase: AK972_1815.
2-Oxoglutarate <=> L-Glutamate. L-Alanine + 2-Oxoglutarate <=> Pyruvate + L-Glutamate (R00258, EC 2.6.1.2). Catalysed by alanine-synthesizing transaminase: AK972_4091.
(S)-1-Pyrroline-5-carboxylate => L-Proline. L-Proline + NAD+ <=> (S)-1-Pyrroline-5-carboxylate + NADH + H+ (R01248, EC 1.5.1.2). Catalysed by pyrroline-5-carboxylate reductase: AK972_0163.
O-Phospho-L-serine => L-Cysteine. O-Phospho-L-serine + Hydrogen sulfide <=> L-Cysteine + Orthophosphate (R07274, EC 2.5.1.47). Catalysed by cysteine synthase: AK972_4333, AK972_4430, AK972_4649.
L-Phenylalanine => L-Tyrosine. Tetrahydrobiopterin + L-Phenylalanine + Oxygen <=> Dihydrobiopterin + L-Tyrosine + H2O (R01795, EC 1.14.16.1). Catalysed by phenylalanine-4-hydroxylase: AK972_1459.
O-Acetyl-L-serine => S-Sulfo-L-cysteine. O-Acetyl-L-serine + Thiosulfate <=> S-Sulfo-L-cysteine + Acetate (R03132, EC 2.5.1.144). Catalysed by S-sulfo-L-cysteine synthase (O-acetyl-L-serine-dependent): AK972_4390.
L-Histidinol => L-Histidine. L-Histidinol + 2 NAD+ + H2O <=> L-Histidine + 2 NADH + 2 H+ (R01158, EC 1.1.1.23). Catalysed by histidinol dehydrogenase: AK972_0743.
L-Leucine <=> 4-Methyl-2-oxopentanoate. L-Leucine + 2-Oxoglutarate <=> 4-Methyl-2-oxopentanoate + L-Glutamate (R01090, EC 2.6.1.42). Catalysed by branched-chain amino acid aminotransferase: AK972_1818.

Name of this pathway: Biosynthesis of amino acids - Pseudomonas yamanorum
KEGG pathway pym01230
Class: Pathway map

[Modules complete in this genome]
Valine/isoleucine biosynthesis, pyruvate => valine / 2-oxobutanoate => isoleucine (M00019)
Serine biosynthesis, glycerate-3P => serine (M00020)
Cysteine biosynthesis, serine => cysteine (M00021)
Shikimate pathway, phosphoenolpyruvate + erythrose-4P => chorismate (M00022)
Tryptophan biosynthesis, chorismate => tryptophan (M00023)
Phenylalanine biosynthesis, chorismate => phenylpyruvate => phenylalanine (M00024)
Histidine biosynthesis, PRPP => histidine (M00026)
Ornithine biosynthesis, glutamate => ornithine (M00028)
Tyrosine biosynthesis, chorismate => arogenate => tyrosine (M00040)
Cysteine biosynthesis, homocysteine + serine => cysteine (M00338)
Citrate cycle, first carbon oxidation, oxaloacetate => 2-oxoglutarate (M00010)
Glycolysis, core module involving three-carbon compounds (M00002)
PRPP biosynthesis, ribose-5P => PRPP (M00005)
Pentose phosphate pathway, non-oxidative phase, fructose-6P => ribose-5P (M00007)
Proline biosynthesis, glutamate => proline (M00015)
Lysine biosynthesis, succinyl-DAP pathway, aspartate => lysine (M00016)
Threonine biosynthesis, aspartate => homoserine => threonine (M00018)
Isoleucine biosynthesis, threonine => 2-oxobutanoate => isoleucine (M00570)
Leucine biosynthesis, 2-oxoisovalerate => 2-oxoisocaproate (M00432)
Arginine biosynthesis, ornithine => arginine (M00844)
